Achromobacter xylosoxidans GCA_027922385.1 (cristalzucsd/Achromobacter_xylosoxidans): Alanine and Aspartate Metabolism
Organism: Achromobacter xylosoxidans
9 reactions and 7 genes.
The model file names no subsystems; reactions are grouped by the subsystem or pathway that their identifiers have in BiGG, VMH, KEGG or MetaCyc, so a group may be only a fragment of its pathway.

1. Alanine racemase (ALAR), EC 5.1.1.1
   L-Alanine <=> D-Alanine  (cytoplasm)
   Genes: G_GLK96704__46__1

2. D-Amino acid dehydrogenase (DAAD), EC 1.4.99.1
   H2O + D-Alanine + Flavin adenine dinucleotide oxidized => Flavin adenine dinucleotide reduced + Ammonium + Pyruvate  (cytoplasm)
   Genes: G_GLK93326__46__1

3. L-alanine transaminase (ALATA_L), EC 2.6.1.2
   2-Oxoglutarate + L-Alanine <=> L-Glutamate + Pyruvate  (cytoplasm)
   Genes: G_GLK97830__46__1

4. Aspartate transaminase (ASPTA), EC 2.6.1.1
   2-Oxoglutarate + L-Aspartate <=> L-Glutamate + Oxaloacetate  (cytoplasm)
   Genes: G_GLK92958__46__1 or G_GLK92958__46__1

5. L-asparaginase (ASNNpp), EC 3.5.1.38, 3.5.5.4, 3.5.1.1
   H2O + L-Asparagine => Ammonium + L-Aspartate  (periplasm)
   Genes: G_GLK95119__46__1

6. L-asparaginase (ASNN), EC 3.5.1.38, 3.5.5.4, 3.5.1.1
   H2O + L-Asparagine => L-Aspartate + Ammonium  (cytoplasm)
   Genes: G_GLK95119__46__1

7. Asparagine synthetase (ASNS2), EC 6.3.1.1, 6.3.5.4
   L-Aspartate + Ammonium + ATP => H+ + Diphosphate + AMP + L-Asparagine  (cytoplasm)
   Genes: G_GLK96857__46__1

8. Asparagine synthase (glutamine-hydrolysing) (ASNS1), EC 6.3.5.4
   L-Aspartate + ATP + L-Glutamine + H2O => H+ + Diphosphate + L-Glutamate + AMP + L-Asparagine  (cytoplasm)
   Genes: G_GLK96857__46__1

9. L-aspartase (ASPT), EC 4.3.1.1
   L-Aspartate => Ammonium + Fumarate  (cytoplasm)
   Genes: G_GLK96456__46__1